# Methane metabolism - Bacillus subtilis PY79
KEGG pathway bsp00680
Organism: Bacillus subtilis PY79 (Prokaryotes > Bacteria > Bacilli > Bacillus)
Genes are placed on KEGG's reference pathway by orthology. The organism may not use every step.
Class: Metabolism > Energy metabolism

Methane is metabolized principally by methanotrophs and methanogens in the global carbon cycle. Methanotrophs consume methane as the only source of carbon, while methanogens produce methane as a metabolic byproduct. Methylotrophs, which are microorganisms that can obtain energy for growth by oxidizing one-carbon compounds, such as methanol and methane, are situated between methanotrophs and methanogens. Methanogens can obtain energy for growth by converting a limited number of substrates to methane under anaerobic conditions. Three types of methanogenic pathways are known: CO2 to methane, methanol to methane, and acetate to methane. Methanogens use 2-mercaptoethanesulfonate (CoM; coenzyme M) as the terminal methyl carrier in methanogenesis and have four enzymes for CoM biosynthesis. Coenzyme B-Coenzyme M heterodisulfide reductase (Hdr), requiring for the final reaction steps of methanogenic pathway, is divided into two types: cytoplasmic HdrABC in most methanogens and membrane-bound HdrED in Methanosarcina species. In methanotrophs and methyltrophs methane is oxidized to form formaldehyde, which is at the diverging point for further oxidation to CO2 for energy source and assimilation for biosynthesis. There are three pathways that convert formaldehyde to C2 or C3 compounds: serine pathway, ribulose monophosphate pathway, and xylulose monophosphate pathway. The first two pathways are found in prokaryotes and the third is found in yeast. As a special case of methylotrophs, various amines can be used as carbon sources in trimethylamine metabolism.

Formaldehyde assimilation, ribulose monophosphate pathway (module M00345, complete in this genome):
1. D-Ribulose 5-phosphate + Formaldehyde <=> D-arabino-Hex-3-ulose 6-phosphate (R05338, EC 4.1.2.43). Catalysed by 3-hexulose-6-phosphate synthase: U712_01790.
2. D-arabino-Hex-3-ulose 6-phosphate <=> D-Fructose 6-phosphate (R05339, EC 5.3.1.27). Catalysed by 6-phospho-3-hexuloisomerase: U712_01785.
3. D-Fructose 6-phosphate => D-Fructose 1,6-bisphosphate. ATP + D-Fructose 6-phosphate <=> ADP + D-Fructose 1,6-bisphosphate (R00756, EC 2.7.1.11). Catalysed by 6-phosphofructokinase 1: U712_14455.
4. D-Fructose 1,6-bisphosphate <=> D-Glyceraldehyde 3-phosphate. D-Fructose 1,6-bisphosphate <=> Glycerone phosphate + D-Glyceraldehyde 3-phosphate (R01068, EC 4.1.2.13). Catalysed by fructose-bisphosphate aldolase, class II: U712_18700.

Serine biosynthesis, glycerate-3P => serine (module M00020, complete in this genome):
1. 3-Phospho-D-glycerate => 3-Phosphonooxypyruvate. 3-Phospho-D-glycerate + NAD+ <=> 3-Phosphonooxypyruvate + NADH + H+ (R01513, EC 1.1.1.95). Catalysed by D-3-phosphoglycerate dehydrogenase / 2-oxoglutarate reductase: U712_09770, U712_11200.
2. 3-Phosphonooxypyruvate => O-Phospho-L-serine. O-Phospho-L-serine + 2-Oxoglutarate <=> 3-Phosphonooxypyruvate + L-Glutamate (R04173, EC 2.6.1.52). Catalysed by phosphoserine aminotransferase: U712_05105.
3. O-Phospho-L-serine => L-Serine. O-Phospho-L-serine + H2O <=> L-Serine + Orthophosphate (R00582, EC 3.1.3.3). Catalysed by phosphoserine phosphatase: U712_14315.

Coenzyme M biosynthesis (module M00358, partly present):
1. Phosphoenolpyruvate => (2R)-O-Phospho-3-sulfolactate. (2R)-O-Phospho-3-sulfolactate <=> Sulfite + Phosphoenolpyruvate (R07476, EC 4.4.1.19). Catalysed by phosphosulfolactate synthase: U712_05605.
2. (2R)-O-Phospho-3-sulfolactate => (2R)-3-Sulfolactate. (2R)-O-Phospho-3-sulfolactate + H2O <=> (2R)-3-Sulfolactate + Orthophosphate (R05789, EC 3.1.3.71). Catalysed by 2-phosphosulfolactate phosphatase: U712_05600.
3. (2R)-3-Sulfolactate => 3-Sulfopyruvate. (2R)-3-Sulfolactate + NAD+ <=> 3-Sulfopyruvate + NADH + H+ (R07136, EC 1.1.1.37). Catalysed by malate dehydrogenase: U712_14415.
4. 3-Sulfopyruvate => Sulfoacetaldehyde. Reaction R05774. No gene is listed for this step.
5. Sulfoacetaldehyde => Coenzyme M. Reaction R09153. No gene is listed for this step.

Further reactions:
  Glycine => L-Serine. 5,10-Methylenetetrahydrofolate + Glycine + H2O <=> Tetrahydrofolate + L-Serine (R00945, EC 2.1.2.1). Catalysed by glycine hydroxymethyltransferase: U712_18575.
  2-Phospho-D-glycerate <=> Phosphoenolpyruvate. 2-Phospho-D-glycerate <=> Phosphoenolpyruvate + H2O (R00658, EC 4.2.1.11). Catalysed by enolase 1/2/3: U712_16960.
  Oxaloacetate => (S)-Malate. (S)-Malate + NAD+ <=> Oxaloacetate + NADH + H+ (R00342, EC 1.1.1.37). Catalysed by malate dehydrogenase: U712_14415.
  Acetate <=> Acetyl phosphate. ATP + Acetate <=> ADP + Acetyl phosphate (R00315, EC 2.7.2.1). Catalysed by acetate kinase: U712_14615.
  Acetyl phosphate <=> Acetyl-CoA. Acetyl-CoA + Orthophosphate <=> CoA + Acetyl phosphate (R00230, EC 2.3.1.8). Catalysed by phosphate acetyltransferase: U712_18980.
  Acetate <=> Acetyl-CoA. ATP + Acetate + CoA <=> AMP + Diphosphate + Acetyl-CoA (R00235, EC 6.2.1.1). Catalysed by acetyl-CoA synthetase: U712_14670, U712_14740.
  D-Fructose 1,6-bisphosphate => D-Fructose 6-phosphate. D-Fructose 1,6-bisphosphate + H2O <=> D-Fructose 6-phosphate + Orthophosphate (R00762, EC 3.1.3.11). Catalysed by fructose-1,6-bisphosphatase II: U712_18685; fructose-1,6-bisphosphatase III: U712_20340.
  L-Serine => 5,10-Methylenetetrahydromethanopterin. L-Serine + 5,6,7,8-Tetrahydromethanopterin <=> 5,10-Methylenetetrahydromethanopterin + Glycine + H2O (R09099, EC 2.1.2.1). Catalysed by glycine hydroxymethyltransferase: U712_18575.
  2-Phospho-D-glycerate <=> 3-Phospho-D-glycerate (R01518, EC 5.4.2.12). Catalysed by 2,3-bisphosphoglycerate-independent phosphoglycerate mutase: U712_16965.
  Formate => CO2. Formate + NAD+ <=> H+ + CO2 + NADH (R00519, EC 1.17.1.9). Catalysed by formate dehydrogenase major subunit: U712_06300, U712_13380.
  Formaldehyde => Formate. Formaldehyde + NAD+ + H2O <=> Formate + NADH + H+ (R00604, EC 1.2.1.46). Catalysed by glutathione-independent formaldehyde dehydrogenase: U712_20375.
  S-(Hydroxymethyl)glutathione => S-Formylglutathione. S-(Hydroxymethyl)glutathione + NAD+ <=> S-Formylglutathione + NADH + H+ (R06983, EC 1.1.1.284). Catalysed by S-(hydroxymethyl)glutathione dehydrogenase / alcohol dehydrogenase: U712_13235.

Compounds on the reference map, across all species:
CO2; Pyruvate; Acetyl-CoA; Acetate; Oxaloacetate; Glycine; Glyoxylate; Formate; L-Serine; Formaldehyde; Phosphoenolpyruvate; L-Tyrosine; D-Fructose 6-phosphate; Tetrahydrofolate; Glycerone phosphate; D-Glyceraldehyde 3-phosphate; Methanol; 5,10-Methylenetetrahydrofolate; (S)-Malate; Hydroxypyruvate; Glycerone; 3-Phospho-D-glycerate; D-Ribulose 5-phosphate; Methylamine; Acetyl phosphate; D-Xylulose 5-phosphate; CO; D-Glycerate; 2-Oxoadipate; D-Fructose 1,6-bisphosphate; Tyramine; Dimethylamine; Trimethylamine; Sulfoacetaldehyde; 2-Phospho-D-glycerate; Methanofuran; Coenzyme F420; Formylmethanofuran; O-Phospho-L-serine; S-Formylglutathione; N-Methyl-L-glutamate; Reduced coenzyme F420; Trimethylamine N-oxide; 5,6,7,8-Tetrahydromethanopterin; 5-Formyl-5,6,7,8-tetrahydromethanopterin; Methane; 3-Phosphonooxypyruvate; Coenzyme M; 2-(Methylthio)ethanesulfonate; 5,10-Methenyltetrahydromethanopterin; L-Malyl-CoA; 5,10-Methylenetetrahydromethanopterin; 5-Methyl-5,6,7,8-tetrahydromethanopterin; Coenzyme B; 5-Amino-6-(1-D-ribitylamino)uracil; Coenzyme M 7-mercaptoheptanoylthreonine-phosphate heterodisulfide; 3-Sulfopyruvate; D-arabino-Hex-3-ulose 6-phosphate; (2R)-O-Phospho-3-sulfolactate; (2R)-3-Sulfolactate; S-(Hydroxymethyl)glutathione; (R)-(Homo)2-citrate; 2-Oxopimelate; 2-Oxosuberate; 7-Oxoheptanoic acid; 7-Mercaptoheptanoic acid; 7-Mercaptoheptanoylthreonine; (-)-threo-Iso(homo)2-citrate; (R)-(Homo)3-citrate; (-)-threo-Iso(homo)3-citrate; 5-Methyl-H4SPT; Tetrahydrosarcinapterin; Coenzyme F420-3; Coenzyme F420-1; Coenzyme F420-0; 7,8-Didemethyl-8-hydroxy-5-deazariboflavin; (2S)-Lactyl-2-diphospho-5'-guanosine; (2S)-2-Phospholactate; cis-(Homo)2-aconitate; cis-(Homo)3-aconitate; gamma-Glutamyltyramine; (5-Formylfuran-3-yl)methyl phosphate; [5-(Aminomethyl)furan-3-yl]methyl phosphate; [5-(Aminomethyl)furan-3-yl]methyl diphosphate; (4-{4-[2-(gamma-L-Glutamylamino)ethyl]phenoxymethyl}furan-2-yl)methanamine; 5-Amino-5-(4-hydroxybenzyl)-6-(D-ribitylimino)-5,6-dihydrouracil; Dehydro coenzyme F420-0; Enolpyruvoyl-2-diphospho-5'-guanosine

Modules complete in this genome:
  Serine biosynthesis, glycerate-3P => serine (M00020)
  Formaldehyde assimilation, ribulose monophosphate pathway (M00345)

Related pathways:
  Glycolysis / Gluconeogenesis; Pentose phosphate pathway; Glycine, serine and threonine metabolism; Lysine biosynthesis; Glyoxylate and dicarboxylate metabolism; Other carbon fixation pathways; Riboflavin metabolism; Folate biosynthesis; Nitrogen metabolism; Sulfur metabolism
